AGORA2 Streptococcus agalactiae FSL S3 090: Exchange/demand reaction
Organism: Streptococcus agalactiae FSL S3 090
474 reactions and 127 genes.

1. Demand for ATP, Cytosolic (DM_atp_c_)
   ATP + H2O => ADP + H+ + phosphate  (cytosol)
   MetaNetX MNXR892

2. DNA replication (dreplication)
   => DNA replication  (cytosol)
   Genes: SAG0038_RS114820 and unknown gene and SAG0038_RS112330 and SAG0038_RS118250 and (WP_000221690.1 or SAG0038_RS114730) and SAG0038_RS117655 and SAG0038_RS118345 and SAG0038_RS114605 and SAG0038_RS117020 and (SAG0038_RS116900 or SAG0038_RS112525) and (SAG0038_RS114725 or WP_000351874.1) and SAG0038_RS117080 and (WP_000609570.1 or SAG0038_RS111805 or WP_000609374.1 or SAG0038_RS111800 or SAG0038_RS114170 or SAG0038_RS119350) and SAG0038_RS117085 and SAG0038_RS111510 and (WP_000246611.1 or SAG0038_RS113035) and unknown gene and (SAG0038_RS112620 or WP_001152978.1) and SAG0038_RS118845 and SAG0038_RS118540 and (dnaA [WP_000138202.1] or SAG0038_RS117660) and (WP_000134193.1 or QOR44_RS03030 [WP_001106189.1] or SAG0038_RS119180) and (WP_000734875.1 or SAG0038_RS119645)

3. Protein biosynthesis (pbiosynthesis)
   => Protein biosynthesis  (cytosol)
   Genes: SAG0038_RS120075 and SAG0038_RS121305 and SAG0038_RS120250 and SAG0038_RS117490 and SAG0038_RS121265 and SAG0038_RS114175 and SAG0038_RS119985 and (SAG0038_RS121275 or SAG0038_RS113970) and SAG0038_RS121225 and SAG0038_RS121230 and SAG0038_RS121330 and SAG0038_RS114385 and SAG0038_RS121270 and SAG0038_RS117850 and SAG0038_RS116840 and SAG0038_RS112570 and SAG0038_RS121250 and SAG0038_RS111415 and SAG0038_RS121260 and SAG0038_RS116130 and SAG0038_RS120080 and SAG0038_RS118430 and SAG0038_RS111220 and SAG0038_RS112120 and SAG0038_RS118145 and SAG0038_RS121340 and SAG0038_RS121220 and SAG0038_RS119440 and SAG0038_RS113890 and SAG0038_RS116110 and SAG0038_RS113895 and SAG0038_RS121295 and SAG0038_RS116135 and SAG0038_RS119635 and SAG0038_RS121240 and SAG0038_RS119860 and SAG0038_RS116845 and SAG0038_RS115105 and SAG0038_RS111690 and SAG0038_RS114390 and SAG0038_RS119865 and SAG0038_RS121215 and SAG0038_RS01000000121345 and SAG0038_RS117600 and SAG0038_RS111660 and SAG0038_RS114165 and SAG0038_RS119925 and SAG0038_RS121255 and SAG0038_RS118720 and (SAG0038_RS116145 or SAG0038_RS0110995) and SAG0038_RS117715 and SAG0038_RS116140 and SAG0038_RS118910 and SAG0038_RS112110 and unknown gene and SAG0038_RS114890 and SAG0038_RS116455 and SAG0038_RS118155 and SAG0038_RS121325 and SAG0038_RS121285 and SAG0038_RS121300 and SAG0038_RS121210 and SAG0038_RS121235 and SAG0038_RS119935 and SAG0038_RS121280 and SAG0038_RS114380 and SAG0038_RS121290 and SAG0038_RS116380 and SAG0038_RS121205 and SAG0038_RS120530 and SAG0038_RS121245 and SAG0038_RS120555 and (fmt [WP_000163893.1] or SAG0038_RS112335) and SAG0038_RS111615 and SAG0038_RS117865 and SAG0038_RS113775 and SAG0038_RS115925

4. RNA transcription (rtranscription)
   => RNA transcription  (cytosol)
   Genes: SAG0038_RS117385 and (rpoD [WP_000818341.1] or SAG0038_RS119650) and SAG0038_RS121335 and (WP_000754611.1 or SAG0038_RS117240) and SAG0038_RS119430 and SAG0038_RS119425 and SAG0038_RS118870 and SAG0038_RS116660 and SAG0038_RS118865 and SAG0038_RS118850 and SAG0038_RS120015 and unknown genes

Boundary reactions, cytosol, leaves the system: 5-deoxyribose; 5-Methylthio-D-ribose; Hydroquinone; Sodium; Biotin; 5-Deoxyadenosine; teichuronic acid (GlcA + GalNac, 45 repeating unit).

Boundary reactions, cytosol, both ways: 4,5-dihydroxy-2,3-pentanedione; Produced biomass; Peptidoglycan polymer (n-1 subunits); Sulfur.

Boundary reactions, extracellular space, both ways: 1-hydroxy S-ibuprofen; 1-hydroxy S-ibuprofen-glucuronide; 1-OH-midazolam-glucuronide; 1-OH-midazolam; meso-2,6-Diaminoheptanedioate; 2-hydroxy-atorvastatin-acid / ortho-hydroxy-atorvastatin acid; 2-hydroxy-atorvastatin-acyl-glucuronide; 2-hydroxy-atorvastatin-lactone / ortho-hydroxy-atorvastatin lactone; 2-hydroxy-atorvastatin-lactone-glucuronide; 2-hydroxy-S-ibuprofen; 2-hydroxy S-ibuprofen-glucuronide; 2-Hydroxycarbamazepine; 2-Hydroxy Carbamazepine Glucuronide; 2-Hydroxymetronidazole; 2-Hydroxymetronidazole Glucuronide; 3-hydroxy S-ibuprofen; 3-hydroxy S-ibuprofen-glucuronide; 3-methoxy-acetaminophen; 3-Hydroxycarbamazepine; 3-Hydroxy Carbamazepine Glucuronide; 3-Hydroxydesloratadine; 3-Hydroxydesloratadine Glucuronide; 3-Hydroxy N-Desethylamiodarone (3-Hydroxy_MDEA) (M8); 3-Hydroxy N-Desethylamiodarone Glucuronide (3-Hydroxy_MDEA_Glc) (M15); 3-Hydroxymorphinan; 3-Hydroxymorphinan O-Glucuronide; 4-Amino-5-hydroxymethyl-2-methylpyrimidine; 4-Dehydroxytempol; 4-Dehydroxytempol 1-O-Glucuronide; 4-OH-midazolam-glucuronide; 4-Hydroxydiclofenac; 4-Hydroxydiclofenac Glucuronide; 4-Hydroxybenzyl Ketoprofen; 4-Hydroxybenzyl Ketoprofen Glucuronide; 4-Hydroxy Levamisole (M1); 4-Hydroxy Levamisole Glucuronide; 4-Hydroxymethamphetamine; 4-Hydroxymethamphetamine Glucuronide; 4-Hydroxypropanolol; 4-Hydroxypropranolol Glucuronide; 4-Hydroxytriazolam; 4-Hydroxy Triazolam Glucuronide; 4-Hydroxyvoriconazole; 4-Hydroxyvoriconazole Glucuronide; 4-OH-midazolam; 5-Hydroxy-Sulfapyridine; 5-Hydroxy-Sulfapyridine-O-Glucuronide; 5-hydroxy-fluvastatin; 5-hydroxy-fluvastatin-glucuronide; 6-beta-OH-gliclazide; 6-beta-OH-gliclazide-glucuronide; 6-hydroxy-fluvastatin; 6-hydroxy-fluvastatin-glucuronide; 7-beta-OH-gliclazide; 7-beta-OH-gliclazide-glucuronide; 7-hydroxy-Efavirenz; 7-hydroxy-Efavirenz Glucuronide; 8,14-Dihydroxyefavirenz; 8,14-Dihydroxyefavirenz Glucuronide; 8-hydroxy-Efavirenz; 8-hydroxy-Efavirenz Glucuronide; chenodeoxycholate; N-Hydroxylated Phenacetin; N-Hydroxylated Phenacetin Glucuronide; R-6-Hydroxywarfarin; R-6-Hydroxywarfarin Glucuronate; R-7-Hydroxywarfarin; R-7-Hydroxy Warfarin Glucuronate; R-8-Hydroxywarfarin; R-8-Hydroxywarfarin Glucuronate; S-4-Hydroxywarfarin; S-4-Hydroxywarfarin Glucuronate; S-6-Hydroxywarfarin; S-6-Hydroxywarfarin Glucuronate; Acetate; Acetyl 4-Aminobenzoylglycine; Acetyl 4-Aminobenzoylglycine Glucuronide; Acetaldehyde; N-acetyl-D-glucosamine; acetaminophen/ paracetamol; Acetaminophen Glucuronide; Acetaminophen glucuronide; N-acetylneuraminate; (R)-Acetoin; Adenine; Adenosylcobalamin; L-alanine; L-alanyl-L-aspartate; L-alanyl-L-glutamine; L-alanyl-L-glutamate; L-alanylglycine; L-alanyl-L-histidine; L-alanyl-L-leucine; L-alanyl-L-threonine; 4-Hydroxyalprazolam; 4-Hydroxyalprazolam Glucuronide; Alpha-Hydroxyalprazolam; Alpha-Hydroxyalprazolam Glucuronide; Desmethylalfentanil (AM14); Desmethylalfentanil Glucuronide (AM14 Glucuronide); AM1c (cyclosporine); AM1c-glucuronide (cyclosporine); N-(4-Hydroxyphenyl)Propanamide (AM5); N-(4-Hydroxyphenyl)Propanamide Glucuronide (AM5 Glucuronide); Desmethylnoralfentanil (AM6); Desmethylnoralfentanil Glucuronide (AM6 Glucuronide); Amiodarone; Carboxylamiodarone (M12); Carboxylamiodarone Glucuronide (M19); Amiodarone Glucuronide (M16); 4-Aminobenzoylglycine; 4-Aminobenzoylglycine Glucuronide; Oxidation Product Of M3 M6; Amantadine M6 Glucuronide; L-arabinose; Arbutin; L-arginine; Arsenobetaine; L-asparagine; L-aspartate; atorvastatin-acid; atorvastatin-acyl-glucuronide / G2; atorvastatin-ether-glucuronide -G1; atorvastatin-lactone; atorvastatin-lactone-ether-glucuronide / G3; (Bis-(P-Hydroxyphenyl)-Pyridyl-2-Methane; Bis-(P-Hydroxy-Phenyl)-Pyridyl-2-Methane Glucuronide; BILR 355; BILR M10; BILR M12; BILR M14; BILR M15; BILR M16; BILR M7; Bosentan; Bosentan Glucuronide; Biotin; benzoate; Benzoic Acid Glucuronide; calcium(2+); S-carboxy ibuprofen; S-carboxy ibuprofen glucuronide; Carbamazepine; Carbamazepine Glucuronide; Cadmium; CD6168; CD6168 Glucuronide; cellobiose; L-cysteinylglycine; Chloramphenicol.

Boundary reactions, extracellular space, both ways: Chloramphenicol 3-Glucuronide; Choline; Cholate; Choline sulfate; Citrate; Chloride; Celecoxib; Carboxycelecoxib; Carboxycelecoxib Glucuronide; Celecoxib Glucuronide; Clopidogrel Carboxylic Acid; Clopidogrel Acyl-Beta-D-Glucuronide; Carbon dioxide; Co2+; L-Carnitine; cerivastatin-M1; cerivastatin-M23; crotonobetaine; Cu2+; cerivastatin-M1-glucuronide; cerivastatin-M23-glucuronide; L-cysteine; Deaminated Amiodarone (M5); Deaminated Amiodarone Glucuronide (M14); Diclofenac; Diclofenac Acyl Glucuronide; deoxycholic acid; Di-N-Desethylamiodarone (DDEA); Di-N-Desethylamiodarone Glucuronide Conjugate (DDEA_Glc); Desmethylastemizole; Desmethylastemozole Glucuronide; Gemcitabine; 2,2-Difluorodeoxyuridine; glycochenodeoxycholate; 1,4-Dihydroxy-2-naphthoate; Diacetyl; Digoxin; Digoxin 16-Glucuronide; Deleobuvir; Deleobuvir Glucuronide; 5-O-Desmethyl Donepezil; 6-O-Desmethyldonepezil; Donepezil Metabolite M11; Donepezil Metabolite M12; Donepezil Metabolite M13; Donepezil Metabolite M14; Donepezil Metabolite M9; Etravarine Dihydroxylated (M4, M5, M6); Etravarine Dihydroxylated Glucuronide; Dihydroxyvoriconazole; Dihydroxyvoriconazole Glucuronide; 2-deoxy-D-ribose; Dextrorphan; Dextrorphan O-Glucuronide; Efavirenz; Efavirenz Glucuronide; Eltrombopag; Eltrombopag Glucuronide (M2); Eltrombopag M3 (Glucuronide Conjugate); Eltrombopag M4 (Glucuronide Conjugate); Estradiol c; 17beta-estradiol 3-glucosiduronic acid; Estriol c; 16-Glucuronide-estriol; Estrone cytosol; estrone 3-glucosiduronic acid; Ethanol; Ezetimibe; Ezetimibe Glucuronide; Fe2+; Fe3+; Ferrichrome; Formate; D-Fructose; fluvastatin; fluvstatin-glucuronide; des-isopropyl-dihydro-fluvastatin-tetranor; des-isopropyl-dihydro-fluvastatin-tetranor-glucuronide; D-Galactose; galactitol; D-Glucosamine; gamma-butyrobetaine; glycocholate; glucuronide-conjugate of 3-methoxy-acetaminophen; D-glucose; D-glucuronate; L-glutamine; Galantamine; Galantamine Glucuronide; L-glutamate; Glycine; Glycyl-L-asparagine; Glycyl-L-aspartate; glycine betaine; Glycerol; Glycerol 3-phosphate; Gly-Cys; Glycyl-L-glutamine; Glycyl-L-glutamate; Glycylleucine; Glycyl-L-methionine; Glycylphenylalanine; Glycylproline; Glycyl-L-tyrosine; Gemfibrozil; Gemfibrozil 1-O-Beta-Glucuronide; Gemfibrozil M1 (4-Ring Hydroxylated Metabolite); Gemfibrozil M2 (Benzyl Alcohol Metabolite); Gemfibrozil M3 (Benzoic Acid Metabolite); M3 Glucuronide; M2 Glucuronide; M1 Glucuronide; glucuronide-thiomethyl-acetaminophen conjugate; proton; Water; Hydrogen sulfide; L-histidine; Hesperetin; Hesperetin 3,7-Diglucuronide; Hesperetin 3-O-Glucuronide (Aglycone Of Hesperidin); Hesperetin 3-O-Sulfate; Hesperetin 3-O-Glucuronide 7-Sulfate; Hesperetin 7-O-Glucuronide (Aglycone Of Hesperidin); Hesperetin 7-O-Sulfate; Hesperetin 7-O-Glucuronide 3-Sulfate; ibuprofen-S; ibuprofen acyl glucuronide; L-isoleucine; Indomethacin; Indomethacin Glucuronide; Indinavir; Indanyl Glucuronide M1; Isosorbide 5-Mononitrate; Isosorbide 5-Mononitrate 2-Beta-D-Glucuronide; potassium; Ketoprofen (2-(3-Benzoylphenyl)Propionic Acid); Ketoprofen Glucuronide; D-lactate; L-lactate; L-leucine; Losartan-E3174/ losartan-M6; Losartan; Losartan-N1-glucuronide; Losartan-M4 (glucuronide derivative); Losartan-N2-glucuronide / Losartan-M7; L-lysine; Maltose; Maltohexaose; maltotriose; D-Mannose.

Boundary reactions, extracellular space, both ways: Midazolam; Midazolam Glucuronide; Midazolam-Glucuronide; D-Methionine; L-methionine; L-methionyl-L-alanine; L-methionine-R-sulfoxide; L-Methionine Sulfoxide; magnesium; Misonidazole; Misonidazole Glucuronide; Mn2+; D-Mannitol; Menaquinone 7; Menaquinone 8; Morphine; Morphine 3-Glucuronide; Morphine 6-Glucuronide; Metronidazole; Metronidazole Beta-D-Glucuronide; Sodium; Nicotinate; Ammonium; Nisoldipine (M5); Nisoldipine (M5) Glucuronide; Norverapamil; Norverapamil Glucuronide; O2; O-Desmethylepigalantamine; O-Desmethylepigalantamine Glucuronide; O-Desmethylgalantamine; O-Desmethylgalantamine Glucuronide; Etravarine Monohydroxylated (M1, M2, M3); Etravarine Monohydroxylated Glucuronide (M7); P-Hydroxyphenobarbital; Phenobarbital O-Glucuronide; Ornithine; L-phenylalanine; Protoheme; p-hydroxyphenylpropionic acid; 3-(3-Hydroxyphenyl)Propionate Glucuronide; Phenacetin Glucuronide; hydrogenphosphate; (R)-Pantothenate; L-proline; Probenecid; Probenecid Acyl Beta-D-Glucuronide; Prontosil; Prontosil Glucuronide; Propranolol; Propranolol Glucuronide; Paroxetine Mi; Paroxetine Mii; Paroxetine Mii Glucuronide; Paroxetine Mi Glucuronide; Putrescine; pitavastatin; pitavastatin-glucuronide; pullulan (n=1200 repeat units, alpha-1,4 and alph-1,6 bounds); pravastatin; pravastatin glucuronide; Ubiquinone-8; R406; Lactam N-Glucuronide Of R406; R529; Glucuronide R529; Regorafenib; regorafenib-N-ß-glucuronide; Repaglinide; Repaglinide Acyl-Beta-D-Glucuronide; D-ribose; Riboflavin; SKF 104557 (N-Despropyl Ropinirole); SKF 104557 Carbamyl Glucuronide; SKF 96990; SKF 96990 Glucuronide; Hydroxy Ropinirole; SKF 89124 Glucuronide; rosuvastatin; rosuvastatin-glucuronide; Salicin; Sb-611855 (Intermediate Of M3); Sb_Y (Intermediate Of M4); D-glucitol; SCH 488128; SCH 57871; SCH 57871 Glucuronide; L-serine; Nw 1689 (N-Dealkylated Safinamide); Nw 1689 Acyl Glucuronide; Sulfathiazole; Sulfathiazole Glucuronide; simvastatin-acyl-glucuronide; 2-Sulfamoylacetylphenol; 2-Sulfamoylacetylphenol Glucuronide; simvastatin dihydroxy acid form; SN-38; SN38 glucuronide; sulfate; Spermidine; Sulfinpyrazone; Sulfinpyrazone Glucuronide; Sulfinpyrazone Sulfone; Sulfinpyrazone Sulfone Glucuronide; Sitagliptin; Sitagliptin M3 (Ether Glucuronide Conjugate Of A Hydroxylated Derivative); Sitagliptin M4 (N-Carbomyl Glucuronide Conjugate); Succinate; Sucrose; N-(2-Methyl-3-Chlorophenyl)-Anthranilic Acid; Taurine; taurocholate; taurochenodeoxycholate; Taurodeoxycholic acid; Troglitazone; Troglitazone Glucuronide; Thiamin; L-threonine; thiomethyl-sulphoxide-conjugate-acetaminophen; Tolfenamic Acid; Tolfenamic Acid 1A; Tolfenamic Acid 1B; Tolfenamic Acid 1X; Tolfenamic Acid 2; Tolfenamic Acid 2A; Tolfenamic Acid 3; Tolfenamic Acid 4; N-(2-Hydroxymethyl-3-Chlorophenyl)-Anthranilic Acid; N-(2-Hydroxymethyl-3-Chloro-4-Hydroxyphenyl)-Anthranilic Acid; N-(2-Formyl-3-Chlorophenyl) Anthranilic Acid; N-(2-Methyl-3- Chloro-4-Hydroxyphenyl)-Anthranilic Acid; Tolfenamic Acid M4A; N-(2-Methyl-3-Chloro-5-Hydroxyphenyl)-Anthranilic Acid; Tolfenamic Acid M5A; Tolfenamic Acid M5B; N-(2-Carboxy-3-Chlorophenyl)-Anthranilic Acid; N-(2-Methyl-3-Chloro-4-Metoxyphenyl)-Anthranilic Acid; Telmisartan; Telmisartan Glucuronide; thiomethyl-conjugate-acetaminophen; Tolcapone; Tolcapone N-Acetyl Amino Metabolite; Tolcapone N-Acetyl Amino Glucuronide; Tolcapone Amine Derivative; Tolcapone Amine Glucuronide; Tolcapone 3-Beta-D-Glucuronide; Tempol 1-O-Glucuronide And 4-O-Glucoside; Tempol 4-O-Glucoside; Tempol 4-O-Glucuronide; Tempol Hydroxylamine.

Boundary reactions, extracellular space, both ways: Trehalose; L-tryptophan; thiomethyl-sulphoxide-acetaminophen-glucuronide; L-tyrosine; uracil; Urea; L-valine; Xanthine; Zinc.